A KEGG organism pathway
Organism: Pseudomonas aeruginosa M18 (Prokaryotes > Bacteria > other Gammaproteobacteria > Pseudomonas)
The steps and any description are KEGG's general ones. This genome's genes are matched to them by orthology.

## Reaction sequence 1
1) D-Glucose 1-phosphate => dTDP-glucose. dTTP + D-Glucose 1-phosphate <=> Diphosphate + dTDP-glucose (R02328, EC 2.7.7.24). Catalysed by glucose-1-phosphate thymidylyltransferase: rmlA (PAM18_5280).
2) dTDP-glucose => dTDP-4-oxo-6-deoxy-D-glucose. dTDP-glucose <=> dTDP-4-oxo-6-deoxy-D-glucose + H2O (R06513, EC 4.2.1.46). Catalysed by dTDP-glucose 4,6-dehydratase: rmlB (PAM18_5278).
3) dTDP-4-oxo-6-deoxy-D-glucose <=> dTDP-4-dehydro-beta-L-rhamnose (R06514, EC 5.1.3.13). Catalysed by dTDP-4-dehydrorhamnose 3,5-epimerase: rmlC (PAM18_5281).
4) dTDP-4-dehydro-beta-L-rhamnose => dTDP-L-rhamnose. dTDP-L-rhamnose + NADP+ <=> dTDP-4-dehydro-beta-L-rhamnose + NADPH + H+ (R02777, EC 1.1.1.133). Catalysed by dTDP-4-dehydrorhamnose reductase: PAM18_0871, rmlD (PAM18_5279).

## Further reactions
* D-Glucose 1-phosphate <=> D-Glucose 6-phosphate (R08639, EC 5.4.2.2). Catalysed by phosphomannomutase / phosphoglucomutase: algC (PAM18_5442).
* 1D-myo-Inositol 3-phosphate => myo-Inositol. 1D-myo-Inositol 3-phosphate + H2O <=> myo-Inositol + Orthophosphate (R01187, EC 3.1.3.25). Catalysed by myo-inositol-1(or 4)-monophosphatase: PAM18_1120.
* D-Glucose => D-Glucose 6-phosphate. ATP + D-Glucose <=> ADP + D-Glucose 6-phosphate (R00299, EC 2.7.1.2). Catalysed by glucokinase: glk (PAM18_1779).

## Compounds on the reference map, across all species
D-Glucose; D-Glucose 6-phosphate; D-Glucose 1-phosphate; myo-Inositol; Streptomycin; dTDP-4-dehydro-beta-L-rhamnose; 2,4,6/3,5-Pentahydroxycyclohexanone; dTDP-glucose; Streptidine 6-phosphate; Streptomycin 6-phosphate; 1-Amino-1-deoxy-scyllo-inositol; Dihydrostreptomycin 6-phosphate; 1-Amino-1-deoxy-scyllo-inositol 4-phosphate; 1-Guanidino-1-deoxy-scyllo-inositol 4-phosphate; 1D-1-Guanidino-3-amino-1,3-dideoxy-scyllo-inositol; dTDP-L-rhamnose; dTDP-L-dihydrostreptose; 1D-myo-Inositol 3-phosphate; 1-Guanidino-1-deoxy-scyllo-inositol; 1D-1-Guanidino-1-deoxy-3-dehydro-scyllo-inositol; O-(1->4)-alpha-L-Dihydrostreptosyl-streptidine 6-phosphate; NDP-N-methyl-L-glucosamine; N1-Amidinostreptamine 6-phosphate; dTDP-4-oxo-6-deoxy-D-glucose

The pathway described above: Streptomycin biosynthesis - Pseudomonas aeruginosa M18
KEGG pathway paf00521
Class: Metabolism > Biosynthesis of other secondary metabolites

Streptomycin is an aminocyclitol-aminoglycoside antibiotic produced by Streptomyces griseus. Streptomycin consists of aminocyclitol (streptidine), 6-deoxyhexose (streptose), and N-methyl-L-glucosamine moieties, which are formed by independent biosynthetic pathways. All of the moieties are derived from D-glucose. The streptidine moiety is synthesized via myo-inositol, which is then oxidized at C-1 and transaminated to give scyllo-inosamine. After phosphorylation, the compound is transamidinated by arginine. The same procedure is repeated at the C-3 position. The streptose moiety is made from D-glucose via a dTDP-glucose pathway. The exact biosynthetic route for the N-methyl-L-glucosamine moiety is unknown, though the biosynthetic gene cluster have been proposed.

## Modules complete in this genome
* dTDP-L-Rha biosynthesis, Glc-1P => dTDP-L-Rha (M00793)

## Related pathways
* Polyketide sugar unit biosynthesis
